MethanosarcinaBarkeri.mdl (vicru93/Community-scale-metabolic-modelling-in-AD): Glycerophospholipid metabolism
Organism: an organism or community that the file does not name
13 reactions and 17 genes.
The model file names no subsystems; reactions are grouped by the subsystem or pathway that their identifiers have in BiGG, VMH, KEGG or MetaCyc, so a group may be only a fragment of its pathway.

reaction | equation | compartment | EC | gene rule | PMID
rxn09198_c0: Phosphatidylserine decarboxylase (n-C14:0) | 2 H+ + phosphatidylserine ditetradecanoyl → CO2 + phosphatidylethanolamine ditetradecanoyl | cytosol | 4.1.1.65 | MethanosarcinaBarkeri.CDS.1792 | -
rxn09202_c0: Phosphatidylserine decarboxylase (n-C18:0) | 2 H+ + phosphatidylserine dioctadecanoyl → CO2 + phosphatidylethanolamine dioctadecanoyl | cytosol | 4.1.1.65 | MethanosarcinaBarkeri.CDS.1792 | -
rxn09197_c0: Phosphatidylserine decarboxylase (n-C12:0) | 2 H+ + phosphatidylserine didodecanoyl → CO2 + phosphatidylethanolamine didodecanoyl | cytosol | 4.1.1.65 | MethanosarcinaBarkeri.CDS.1792 | -
rxn09201_c0: Phosphatidylserine decarboxylase (n-C16:1) | 2 H+ + phosphatidylserine dihexadec-9-enoyl → CO2 + phosphatidylethanolamine dihexadec-9enoyl | cytosol | 4.1.1.65 | MethanosarcinaBarkeri.CDS.1792 | -
rxn09200_c0: Phosphatidylserine decarboxylase (n-C16:0) | 2 H+ + phosphatidylserine dihexadecanoyl → CO2 + phosphatidylethanolamine dihexadecanoyl | cytosol | 4.1.1.65 | MethanosarcinaBarkeri.CDS.1792 | -
rxn09199_c0: Phosphatidylserine decarboxylase (n-C14:1) | 2 H+ + phosphatidylserine ditetradec-7-enoyl → CO2 + phosphatidylethanolamine ditetradec-7-enoyl | cytosol | 4.1.1.65 | MethanosarcinaBarkeri.CDS.1792 | -
rxn09203_c0: Phosphatidylserine decarboxylase (n-C18:1) | 2 H+ + phosphatidylserine dioctadec-11-enoyl → CO2 + phosphatidylethanolamine dioctadec-11-enoyl | cytosol | 4.1.1.65 | MethanosarcinaBarkeri.CDS.1792 | -
rxn08122_c0: aldose reductase (acetol) | NADH + H+ + Acetol ⇌ NAD + (R)-1,2-Propanediol | cytosol | - | MethanosarcinaBarkeri.CDS.1526 and MethanosarcinaBarkeri.CDS.2863 and MethanosarcinaBarkeri.CDS.1526_mRNA and MethanosarcinaBarkeri.CDS.2863_mRNA | -
rxn14345_c0: CTP:2,3-bis-O-(geranylgeranyl)-sn-glycerol-1-phosphatecytidylyltransferase | CTP + 2,3-Bis-O-(geranylgeranyl)glycerol 1-phosphate ⇌ PPi + CDP-2,3-bis-O-(geranylgeranyl)-sn-glycerol | cytosol | 2.7.7.67 | MethanosarcinaBarkeri.CDS.2597_mRNA and MethanosarcinaBarkeri.CDS.2597 | -
rxn25971_c0: CDP-2,3-bis-O-(geranylgeranyl)-sn-glycerol:L-serine 2,3-bis-O-(geranylgeranyl)-sn-glycerol phosphotransferase | L-Serine + CDP-2,3-bis-O-(geranylgeranyl)-sn-glycerol → CMP + H+ + (2S,8S,12E,16E,20E)-2-azaniumyl-13,17,21,25-tetramethyl-5-oxido-8-{[(2E,6E,10E)-3,7,11,15-tetramethylhexadeca-2,6,10,14-tetraen-1-yl]oxy}-4,6,10-trioxa-5-phosphahexacosa-12,16,20,24-tetraen-1-oate 5-oxide | cytosol | 2.7.8.38 | MethanosarcinaBarkeri.CDS.1791 | -
rxn15546_c0: sn-Glycerol-1-phosphate:NADP 2-oxidoreductase | NADP + DL-Glyceryl 1-phosphate ⇌ NADPH + H+ + Glycerone-phosphate | cytosol | 1.1.1.261 | MethanosarcinaBarkeri.CDS.4995 and MethanosarcinaBarkeri.CDS.4995_mRNA | -
rxn40157_c0: 2,3-bis-(O-phytany)l-sn-glycerol 1-phosphate:NAD+ oxidoreductase | 8 NADH + 8 H+ + 2,3-Bis-O-(geranylgeranyl)glycerol 1-phosphate → 8 NAD + (2S)-2,3-bis{[(3R,7R,11R)-3,7,11,15-tetramethylhexadecyl]oxy}propyl phosphate | cytosol | 1.3.1.101 | MethanosarcinaBarkeri.CDS.4425 and MethanosarcinaBarkeri.CDS.5242 and MethanosarcinaBarkeri.CDS.5242_mRNA and MethanosarcinaBarkeri.CDS.325 and MethanosarcinaBarkeri.CDS.3059 and MethanosarcinaBarkeri.CDS.3059_mRNA and MethanosarcinaBarkeri.CDS.4425_mRNA | -
rxn40158_c0: 2,3-bis-(O-phytany)l-sn-glycerol 1-phosphate:NADP+ oxidoreductase | 8 NADPH + 8 H+ + 2,3-Bis-O-(geranylgeranyl)glycerol 1-phosphate → 8 NADP + (2S)-2,3-bis{[(3R,7R,11R)-3,7,11,15-tetramethylhexadecyl]oxy}propyl phosphate | cytosol | - | MethanosarcinaBarkeri.CDS.4425 and MethanosarcinaBarkeri.CDS.5242 and MethanosarcinaBarkeri.CDS.5242_mRNA and MethanosarcinaBarkeri.CDS.325 and MethanosarcinaBarkeri.CDS.3059 and MethanosarcinaBarkeri.CDS.3059_mRNA and MethanosarcinaBarkeri.CDS.4425_mRNA | -